Path2Models BMID000000141791: Polyketide sugar unit biosynthesis
Organism: Burkholderia ambifaria (strain ATCC BAA-244 / AMMD)
4 reactions and 17 genes.
The model assigns no subsystems; reactions are grouped by the KEGG pathway of their KEGG reaction, so a group may be only a fragment of its pathway. Arrows are two-way because the pipeline did not curate directions.

reaction | equation | compartment | EC | gene rule | PMID
MNXR19172_i: dTDP-6-deoxy-L-talose:NADP+ 4-oxidoreductase | H(+) + dTDP-4-dehydro-6-deoxy-L-mannose(2-) + NADPH ⇌ NADP(+) + dTDP-6-deoxy-beta-L-mannose | intracellular | 1.1.1.133, 1.1.1.134 | Bamb_0754 or Bamb_3384 or Bamb_6087 or MetaCyc_GH48_3455_MONOMER or MetaCyc_GH48_776_MONOMER | -
MNXR20325_i: dTDP-4-dehydro-6-deoxy-D-glucose 3,5-epimerase | dTDP-4-dehydro-6-deoxy-L-mannose(2-) ⇌ dTDP-4-dehydro-6-deoxy-alpha-D-glucose | intracellular | 5.1.3.13 | Bamb_0753 or Bamb_3385 or MetaCyc_GH48_3456_MONOMER or MetaCyc_GH48_775_MONOMER | -
MNXR5009_i: dTDPglucose 4,6-hydro-lyase | H2O + dTDP-4-dehydro-6-deoxy-alpha-D-glucose ⇌ dTDP-alpha-D-glucose | intracellular | 4.2.1.46 | Bamb_0751 or Bamb_3383 or MetaCyc_GH48_3454_MONOMER or MetaCyc_GH48_773_MONOMER | -
MNXR31449_i: dTTP:alpha-D-glucose-1-phosphate thymidylyltransferase | H(+) + diphosphate(3-) + dTDP-alpha-D-glucose ⇌ H(+) + dTTP(3-) + alpha-D-glucose 1-phosphate(2-) | intracellular | 2.7.7.24, 2.7.7.33 | Bamb_0752 or Bamb_3386 or MetaCyc_GH48_3457_MONOMER or MetaCyc_GH48_774_MONOMER | -